Cardiolipin Biosynthesis CL(a-15:0/18:0/18:2(9Z,11Z)/18:2(9Z,11Z)) (SMP0320098)

Organism: Mus musculus
Category: Metabolite Pathway / Metabolic

Description
Cardiolipin (CL) is an important component of the inner mitochondrial membrane where it constitutes about 20% of the total lipid composition. It is essential for the optimal function of numerous enzymes that are involved in mitochondrial energy metabolism (Wikipedia). Cardiolipin biosynthesis occurs mainly in the mitochondria, but there also exists an alternative synthesis route for CDP-diacylglycerol that takes place in the endoplasmic reticulum. This second route may supplement this pathway. All membrane-localized enzymes are coloured dark green in the image. First, dihydroxyacetone phosphate (or glycerone phosphate) from glycolysis is used by the cytosolic enzyme glycerol-3-phosphate dehydrogenase [NAD(+)] to synthesize sn-glycerol 3-phosphate. Second, the mitochondrial outer membrane enzyme glycerol-3-phosphate acyltransferase esterifies an acyl-group to the sn-1 position of sn-glycerol 3-phosphate to form 1-acyl-sn-glycerol 3-phosphate (lysophosphatidic acid or LPA). Third, the enzyme 1-acyl-sn-glycerol-3-phosphate acyltransferase converts LPA into phosphatidic acid (PA or 1,2-diacyl-sn-glycerol 3-phosphate) by esterifying an acyl-group to the sn-2 position of the glycerol backbone. PA is then transferred to the inner mitochondrial membrane to continue cardiolipin synthesis. Fourth, magnesium-dependent phosphatidate cytidylyltransferase catalyzes the conversion of PA into CDP-diacylglycerol. Fifth, CDP-diacylglycerol--glycerol-3-phosphate 3-phosphatidyltransferase synthesizes phosphatidylglycerophosphate (PGP). Sixth, phosphatidylglycerophosphatase and protein-tyrosine phosphatase dephosphorylates PGP to form phosphatidylglycerol (PG). Last, cardiolipin synthase catalyzes the synthesis of cardiolipin by transferring a phosphatidyl group from a second CDP-diacylglycerol to PG. It requires a divalent metal cation cofactor.

References
PMID 3027100, PMID 3755721, PMID 3015943, PMID 1721057, PMID 16682971, PMID 16141072